Clostridium beijerinckii NCIMB 8052 (cgj-tang/MAMBO_MCMC_run), a genome-scale metabolic model of Clostridium beijerinckii NCIMB 8052: subsystems with one or two reactions
The model file names no subsystems; reactions are grouped by the subsystem or pathway that their identifiers have in BiGG, VMH, KEGG or MetaCyc, so a group may be only a fragment of its pathway.

Aminobenzoate degradation
- 4-hydroxybenzoate + H+ <-> CO2 + Phenol in the cytosol. 4 hydroxybenzoate carboxy lyase phenol forming, encoded by g.689.peg.428 [g32].

Inositol phosphate metabolism
- D-2,3-Diketo 4-deoxy-epi-inositol + H2O -> 5-Deoxy glucuronic acid + H+ in the cytosol. D-2,3-Dikety 4-deoxy-epi-inisitol dehydratase (EC 3.7.1.22), encoded by g.689.peg.4119 [g420] or g.689.peg.1107 [g421].
- 5-Deoxy glucuronic acid <-> 2-deoxy-5-keto-D-gluconic acid in the cytosol. 5-deoxy-glucuronate isomerase (EC 5.3.1.-) (EC 5.3.1.30), encoded by g.689.peg.4630 [g36].

Methane metabolism
- D-arabino-6-Phospho-hex-3-ulose <-> D-Fructose 6-phosphate in the cytosol. 6-phospho-3-hexuloisomerase (EC 5.3.1.27), encoded by g.689.peg.4184 [g37] or g.689.peg.1225 [g38].
- Formate + NAD+ -> CO2 + NADH in the cytosol. formate dehydrogenase (EC 1.2.1.2), encoded by g.689.peg.3730 [g467].

Energy Production and Conversion
- H2O + Salicin 6-phosphate -> 2-(Hydroxymethyl)phenol + beta-D-glucose 6-phosphate in the cytosol. Salicin 6 phosphate glucohydrolase (EC 3.2.1.86), encoded by g.689.peg.1900 [g39] or g.689.peg.4565 [g40] or g.689.peg.4885 [g42] or g.689.peg.3806 [g41] or g.689.peg.3610 [g43] or g.689.peg.2148 [g44] or g.689.peg.4118 [g45] or g.689.peg.2634 [g46] or g.689.peg.4133 [g47] or g.689.peg.4744 [g48] or g.689.peg.4799 [g50] or g.689.peg.3063 [g49] or g.689.peg.4606 [g51] or g.689.peg.4458 [g52] or g.689.peg.4458 [g52] or g.689.peg.4606 [g51] or g.689.peg.4799 [g50] or g.689.peg.3063 [g49] or g.689.peg.4744 [g48] or g.689.peg.2634 [g46] or g.689.peg.2148 [g44] or g.689.peg.4118 [g45] or g.689.peg.4133 [g47] or g.689.peg.4565 [g40] or g.689.peg.4885 [g42] or g.689.peg.3806 [g41] or g.689.peg.3610 [g43] or g.689.peg.1900 [g39].
- H+ + pyruvate + Thiamine diphosphate -> CO2 + Hydroxy ethyl Thiamin diphosphate in the cytosol. pyruvatethiamin diphosphate acetaldehydetransferase (EC 2.2.1.6), encoded by (290402.34.peg.212 [g89] and 290402.34.peg.217 [g90]) or (290402.34.peg.2610 [g91] and 290402.34.peg.2611 [g92]).

beta-Alanine metabolism
- 4-Aminobutanal + H2O + NADP+ <-> 4-Aminobutanoate + 2 H+ + NADPH in the cytosol. 4-Aminobutyraldehyde:nad[c]+ oxidoreductase (EC 1.2.1.3), encoded by g.689.peg.1637 [g55] or g.689.peg.5066 [g56].
- beta-Aminopropion aldehyde + H2O + NAD+ -> beta-alanine + 2 H+ + NADH in the cytosol. beta-Aminopropion aldehyde:NAD+ oxidoreductase (EC 1.2.1.36), encoded by g.689.peg.5066 [g56] or g.689.peg.1637 [g55].

Aminosugars metabolism
- N-acetyl-D-glucosamine 6-phosphate(2-) <-> N-Acetyl-D-glucosamine 1-phosphate in the cytosol. phosphoacetylglucosamine mutase (EC 5.4.2.3), encoded by g.689.peg.2754 [g82].
- UDP-N-acetyl-alpha-D-glucosamine(2-) <-> UDP-N-acetyl-D-galactosamine(2-) in the cytosol. UDP-N-acetylglucosamine 4-epimerase (EC 5.1.3.7), encoded by g.689.peg.4980 [g1064] or g.689.peg.3909 [g1065] or g.689.peg.3394 [g1066].

Fatty Acid Degradation
- H+ + trans-Hex-2-enoyl-CoA + NADH <-> Hexanoyl-CoA (n-C6:0CoA) + NAD+ in the cytosol. acyl-CoA dehydrogenase (hexanoyl-CoA) (EC 1.3.8.1), encoded by g.689.peg.296 [g98].
- ATP + CoA + tetradecanoate (n-C14:0) <-> AMP + Diphosphate + Tetradecanoyl-CoA (n-C14:0CoA) in the cytosol. fatty-acid--CoA ligase (tetradecanoate) (EC 6.2.1.3), encoded by g.689.peg.1215 [g60] or g.689.peg.4098 [g59] or g.689.peg.1409 [g61] or g.689.peg.23 [g62] or g.689.peg.4820 [g58] or g.689.peg.1093 [g57].

Lipids
- 2 2-methylbutanoyl-CoA(4-) + O2 -> 2 2-methylcrotonoyl-CoA(4-) + 2 H2O in the cytosol. (S)-2-methylbutanoyl-CoA:oxygen 2,3-oxidoreductase (EC 1.3.8.1), encoded by g.689.peg.296 [g98] or g.689.peg.2718 [g99] or g.689.peg.4761 [g100] or g.689.peg.4289 [g103] or g.689.peg.1690 [g102] or g.689.peg.2359 [g101].

Alternate Carbon
- trans-Aconitate + S-Adenosyl-L-methionine -> E-3-carboxy-2-pentenedioate 6-methyl ester + S-Adenosyl-L-homocysteine in the cytosol. Trans-aconitate methyltransferase (EC 2.1.1.144), encoded by g.689.peg.2369 [g108].

Vitamins & Cofactor Biosynthesis
- acyl carrier protein + H2O -> apoprotein + H+ + Pantetheine 4'-phosphate in the cytosol. [acyl-carrier-protein] phosphodiesterase (EC 3.1.4.14), encoded by g.689.peg.932 [g114].

Pyruvate Met
- Acetyl phosphate + H2O -> acetate + H+ + phosphate in the cytosol. acylphosphatase (2) (EC 3.6.1.7), encoded by g.689.peg.3709 [g115].

Phosphonate and phosphinate metabolism
- 2-Aminoethylphosphonate + pyruvate -> L-alanine + Phosphonoacetaldehyde in the cytosol. 2 aminoethylphosphonate pyruvate transaminase (EC 2.6.1.37), encoded by g.689.peg.3422 [g145].

Stickland Reaction
- 2-Oxoglutarate + D-alanine <-> D-Glutamate + pyruvate in the cytosol. D-alanine transaminase (EC 2.6.1.21), encoded by g.689.peg.2257 [g182].

Ubiquinone and other terpenoid-quinone biosynthesis
- S-Adenosyl-L-homocysteine + H+ + Menaquinone 7 -> 2-Demethylmenaquinone 7 + S-Adenosyl-L-methionine in the cytosol. S-adenosylmethione:2-demthylmenaquinone methyltransferase (menaquinone 7), reversed (EC 2.1.1.163), encoded by Unknown [g18].

Respiration
- ADP [cytosol] + 4 H+ [extracellular] + phosphate [cytosol] -> ATP [cytosol] + H2O [cytosol] + 3 H+ [cytosol]. ATP synthase (four protons for one ATP) (EC 3.6.3.14), encoded by 290402.34.peg.410 [g251] and 290402.34.peg.411 [g252] and 290402.34.peg.412 [g253] and 290402.34.peg.413 [g254] and 290402.34.peg.414 [g255] and 290402.34.peg.415 [g256] and 290402.34.peg.416 [g257] and 290402.34.peg.417 [g258].
- Reduced ferredoxin -> Oxidized ferredoxin + Hydrogen in the cytosol. hydrogen:ferredoxin oxidoreductase (EC 1.12.7.2), no gene assigned.

Glycine, serine and threonine metabolism
- betaine aldehyde + H2O + NAD+ -> glycine betaine + 2 H+ + NADH in the cytosol. betaine-aldehyde dehydrogenase (EC 1.2.1.8), encoded by g.689.peg.4128 [g263].

Alternate Carbon and Nitrogen source, Amines and Polyamines Metabolism
- betaine aldehyde + H2O + NADP+ -> glycine betaine + 2 H+ + NADPH in the cytosol. betaine-aldehyde dehydrogenase (EC 1.2.1.8), encoded by g.689.peg.4128 [g263].

Biotin metabolism
- Holocarboxylase (biotin covalent bound to Lys residue of apoC) + ATP + Bicarbonate -> ADP + Carboxybiotin-carboxyl-carrier protein + H+ + phosphate in the cytosol. biotin-carboxyl-carrier-protein:carbon-dioxide ligase (ADP-forming), encoded by (g.689.peg.663 [g274] or g.689.peg.2643 [g275]) and Unknown [g18] and g.689.peg.714 [g276] and g.689.peg.364 [g277].
- Biocytin + H2O -> Biotin + L-lysinium(1+) in the cytosol. biotinidase (biotin) (EC 3.5.1.12), encoded by g.689.peg.1982 [g107].

Transport, Inner Membrane
- cellobiose [extracellular] + Phosphoenolpyruvate [cytosol] -> 6-Phospho-beta-D-glucosyl-(1,4)-D-glucose [cytosol] + pyruvate [cytosol]. cellobiose transport via PEPPyr PTS, encoded by ((g.689.peg.4384 [g298] or g.689.peg.2717 [g299] or g.689.peg.4868 [g300] or g.689.peg.3522 [g301] or g.689.peg.354 [g302] or g.689.peg.4921 [g303] or g.689.peg.4126 [g304] or g.689.peg.5018 [g305]) and (g.689.peg.3099 [g306] or g.689.peg.5106 [g307] or g.689.peg.4852 [g308] or g.689.peg.4535 [g309] or g.689.peg.3775 [g310] or g.689.peg.4905 [g311] or g.689.peg.1896 [g312] or g.689.peg.4413 [g313] or g.689.peg.136 [g314])) or g.689.peg.5144 [g315] or g.689.peg.4727 [g316] or g.689.peg.5129 [g317] or g.689.peg.4479 [g318] or g.689.peg.4527 [g319] or g.689.peg.58 [g320] or g.689.peg.3880 [g321] or g.689.peg.4005 [g322].

Other Amino Acid Metabolism
- Choline + NAD+ -> betaine aldehyde + H+ + NADH in the cytosol. choline dehydrogenase (EC 1.1.99.1), encoded by g.689.peg.3797 [g14] or g.689.peg.3274 [g15] or g.689.peg.2474 [g16].

Secondary transporters
- 2-Dehydro-3-deoxy-D-gluconate [extracellular] + H+ [extracellular] <-> 2-Dehydro-3-deoxy-D-gluconate [cytosol] + H+ [cytosol]. 2-dehydro-3-deoxy-D-gluconate transport via proton symport, reversible, encoded by g.689.peg.3135 [g380] or g.689.peg.1708 [g381].

Glycerolipid metabolism
- ATP + glycerone -> ADP + Dihydroxyacetone phosphate + H+ in the cytosol. dihydroxyacetone kinase (EC 2.7.1.29), encoded by g.689.peg.4399 [g395].

Coenzymes and prosthetic groups
- 2-Demethylmenaquinone 7 + CO2 + NADH + Diphosphate -> 1,4-Dihydroxy-2-naphthoate + all-trans-Heptaprenyl diphosphate + NAD+ in the cytosol. 1,4-dihydroxy-2-naphthoate polyprenyltransferase (EC 2.5.1.74), encoded by Unknown [g18].

Folate biosynthesis
- Dihydroneopterin -> 2-Amino-4-hydroxy-6-hydroxymethyl-7,8-dihydropteridine + glycolaldehyde in the cytosol. dihydroneopterin aldolase (EC 4.1.2.25), encoded by g.689.peg.1789 [g390].
- 2-Amino-4-hydroxy-6-hydroxymethyl-7,8-dihydropteridine + 4-Aminobenzoate -> Dihydropteroate + H2O in the cytosol. dihydropteroate synthase (EC 2.5.1.15), encoded by g.689.peg.1187 [g416].

Riboflavin metabolism
- GTP + 3 H2O -> 2,5-Diamino-6-hydroxy-4-(5-phosphoribosylamino)-pyrimidine + Formate + 2 H+ + Diphosphate in the cytosol. GTP cyclohydrolase II (EC 3.5.4.25), encoded by g.689.peg.234 [g626].
- 2,5-Diamino-6-hydroxy-4-(5-phosphoribosylamino)-pyrimidine + H2O + H+ -> 5-Amino-6-(5-phosphoribosylamino)uracil + Ammonium in the cytosol. diaminohydroxyphosphoribosylaminopyrimidine deaminase (EC 3.5.4.26), encoded by (g.689.peg.870 [g2] and g.689.peg.870 [g2]) or g.689.peg.1189 [g412] or g.689.peg.1600 [g413].

Tetrahydrobiopterin
- 6,7-dihydrobiopterin + H+ + NADH -> NAD+ + 5,6,7,8-tetrahydrobiopterin in the cytosol. 6,7-dihydropteridine reductase (EC 1.6.99.7), encoded by g.689.peg.2895 [g414] or g.689.peg.2498 [g415].

Inositol Metabolism
- D-2,3-Diketo 4-deoxy-epi-inositol + H2O -> 2-deoxy-5-keto-D-gluconic acid + H+ in the cytosol. D-2,3-Diketo 4-deoxy-epi-inositol dehydratase (EC 3.7.1), encoded by g.689.peg.4119 [g420].

Cholesterol metabolism
- Farnesyl diphosphate + Isopentenyl diphosphate -> 2-trans,6-trans,10-trans-geranylgeranyl diphosphate(3-) + Diphosphate in the cytosol. farnesyltranstransferase (EC 2.5.1.29), encoded by g.689.peg.711 [g422] or g.689.peg.2119 [g483] or g.689.peg.1749 [g484].
- CoA + H+ + Hydroxymethylglutaryl-CoA <-> Acetoacetyl-CoA + Acetyl-CoA + H2O in the cytosol. Hydroxymethylglutaryl CoA synthase (EC 4.1.3.5), encoded by g.689.peg.4455 [g637].

N-Glycan biosynthesis
- Farnesyl diphosphate + Isopentenyl diphosphate -> Diphosphate + trans,trans,cis-Geranylgeranyl diphosphate in the cytosol. farnesyltranstransferase (trans,trans,cis-geranylgeranyl diphosphate-generating) (EC 6.3.2.17), encoded by g.689.peg.493 [g492] or g.689.peg.237 [g493].

Teichoic acid biosynthesis
- CTP + Glycerol 3-phosphate + H+ -> CDPglycerol + Diphosphate in the cytosol. glycerol-3-phosphate cytidylyltransferase (EC 2.7.7.39), encoded by Unknown [g18].
- all-trans-Hexaprenyl diphosphate + Isopentenyl diphosphate -> all-trans-Heptaprenyl diphosphate + Diphosphate in the cytosol. trans-hexaprenyltranstransferase (EC 2.5.1.30), encoded by g.689.peg.711 [g422] or (g.689.peg.1749 [g484] and g.689.peg.2119 [g483]).

Purine synthesis
- ATP + Glycine + 5-Phospho-beta-D-ribosylamine -> ADP + N1-(5-Phospho-D-ribosyl)glycinamide + H+ + phosphate in the cytosol. phosphoribosylglycinamide synthetase (EC 6.3.4.13), encoded by 290402.34.peg.1054 [g915].
- 10-Formyltetrahydrofolate + N1-(5-Phospho-D-ribosyl)glycinamide -> N2-Formyl-N1-(5-phospho-D-ribosyl)glycinamide + H+ + 5,6,7,8-Tetrahydrofolate in the cytosol. phosphoribosylglycinamide formyltransferase, irreversible (EC 2.1.2.2), encoded by 290402.34.peg.1052 [g565].

One carbon pool by folate
- S-Aminomethyldihydrolipoylprotein + 5,6,7,8-Tetrahydrofolate -> Dihydrolipolprotein + 5,10-Methylenetetrahydrofolate + Ammonium in the cytosol. glycine cleavage complex (EC 2.1.2.10), encoded by g.689.peg.590 [g477].

Peptidoglycan biosynthesis
- ATP + Ammonium + Undecaprenyl-diphospho-N-acetylmuramoyl-(N-acetylglucosamine)-L-ala-D-glu-meso-2,6-diaminopimeloyl-D-ala-D-ala -> ADP + H+ + phosphate + Undecaprenyl-diphospho-N-acetylmuramoyl-(N-acetylglucosamine)-L-alanyl-D-glutaminyl-meso-2,6-diaminopimeloyl-D-alanyl-D-alanine in the cytosol. glutamine synthetase (uaagmda) (EC 6.3.1.2), encoded by g.689.peg.3894 [g586].

Alternate Carbon and Nitrogen source, Dipeptide Metabolism
- Glycylphenylalanine + H2O <-> Glycine + L-phenylalanine in the cytosol. hydrolysis of glycylphenylalanine (EC 3.4.11.2, 3.4.13), encoded by g.689.peg.174 [g160] or g.689.peg.3403 [g161] or g.689.peg.359 [g162] or g.689.peg.2277 [g163] or g.689.peg.2593 [g164] or g.689.peg.4511 [g165] or g.689.peg.1968 [g166].

Amino acids and related molecules
- 2-Oxoglutarate + L-Histidinol phosphate <-> L-glutamate(1-) + 3-(Imidazol-4-yl)-2-oxopropyl phosphate in the cytosol. Histidinol-phosphate aminotransferase (EC 2.6.1.9), encoded by 290402.34.peg.1308 [g659] or 290402.34.peg.1793 [g660].

Central Metabolism
- myo-inositol + NAD+ -> 2-Inosose + H+ + NADH in the cytosol. inositol 2 dehydrogenase (EC 1.1.1.18), encoded by g.689.peg.4978 [g690] or g.689.peg.4723 [g691] or g.689.peg.4693 [g692].
- ATP + phosphate + pyruvate -> AMP + H+ + Phosphoenolpyruvate + Diphosphate in the cytosol. Pyruvate,phosphate dikinase. (EC 2.7.9.1), encoded by g.689.peg.5056 [g113].

Lipopolysaccharide Biosynthesis / Recycling
- CTP + 3-Deoxy-D-manno-2-octulosonate -> CMP-3-deoxy-D-manno-octulosonate + Diphosphate in the cytosol. 3-deoxy-manno-octulosonate cytidylyltransferase (EC 2.7.7.38), encoded by g.689.peg.699 [g376].
- (R)-3-Hydroxytetradecanoyl-[acyl-carrier protein] + UDP-3-O-(3-hydroxytetradecanoyl)-D-glucosamine -> acyl carrier protein + H+ + UDP-2,3-bis(3-hydroxytetradecanoyl)glucosamine in the cytosol. UDP-3-O-(3-hydroxymyristoyl)glucosamine acyltransferase (EC 2.3.1.191), encoded by g.689.peg.4359 [g1059].

Phenylalanine metabolism
- L-Arogenate + Oxaloacetate <-> L-aspartate(1-) + Prephenate in the cytosol. L-arogenate:2-oxoglutarate aminotransferase (EC 2.6.1.57), encoded by 290402.34.peg.1308 [g659] or 290402.34.peg.1793 [g660] or 290402.34.peg.2060 [g243] or 290402.34.peg.3955 [g244] or 290402.34.peg.4069 [g245] or 290402.34.peg.4236 [g246] or 290402.34.peg.4711 [g247].

Taurine and hypotaurine metabolism
- L-cysteate(1-) + H+ -> CO2 + Taurine in the cytosol. 3-Sulfoalanine carboxy-lyase (EC 4.1.1.15), encoded by g.689.peg.3617 [g224].

Squalene and cholesterol synthesis
- ATP + (R)-mevalonate -> (R)-5-phosphonatomevalonate(3-) + ADP + H+ in the cytosol. mevalonate kinase (atp) cytosol, encoded by g.689.peg.3405 [g645] or g.689.peg.2863 [g644].

1 2 Propanediol Catabolism
- CoA + NAD+ + Propanal -> H+ + NADH + Propanoyl-CoA in the cytosol. methylmalonate-semialdehyde dehydrogenase (propanol) (EC 1.2.1.27), encoded by g.689.peg.1684 [g778] or g.689.peg.3408 [g779] or g.689.peg.3267 [g780] or g.689.peg.3939 [g781].

Oxidoreduction of electron transfer metabolites
- 4.5 H+ [cytosol] + NADH [cytosol] + Ubiquinone-8 [cytosol] -> 3.5 H+ [extracellular] + NAD+ [cytosol] + Ubiquinol-8 [cytosol]. NADH dehydrogenase (ubiquinone-8 & 3.5 protons) (EC 1.6.5.3), encoded by g.689.peg.2159 [g797] or (g.689.peg.2909 [g798] and g.689.peg.2783 [g799] and Unknown [g18] and g.689.peg.2521 [g800] and Unknown [g18] and g.689.peg.2716 [g801] and Unknown [g18] and g.689.peg.2453 [g802] and g.689.peg.2149 [g803] and g.689.peg.2081 [g804] and g.689.peg.2824 [g805] and g.689.peg.2321 [g806] and g.689.peg.2061 [g807] and g.689.peg.2795 [g808]).

Nucleotides and nucleic acids
- dTTP + NAD+ -> dTDP + H+ + NADP+ in the cytosol. NAD kinase (dTTP) (EC 2.7.1.23), encoded by g.689.peg.965 [g809].

Nicotinate and nicotinamide metabolism
- H+ + Nicotinate + 5-Phospho-alpha-D-ribose 1-diphosphate -> Nicotinate D-ribonucleotide + Diphosphate in the cytosol. NAPRTase (EC 6.3.4.21), encoded by g.689.peg.523 [g811].

Purine metabolism
- ATP + IDP(3-) <-> ADP + ITP(3-) in the cytosol. nucleoside-diphosphate kinase (ATP:IDP) (EC 2.7.4.6), encoded by g.689.peg.3863 [g816].

Sphingolipid metabolism
- GT1b + H2O -> N-acetylneuraminate + GD1b in the cytosol. sialidase; cytosol (NEU2), encoded by g.689.peg.3268 [g266] or g.689.peg.3200 [g265] or g.689.peg.3550 [g269] or g.689.peg.4606 [g51] or g.689.peg.4307 [g267] or g.689.peg.488 [g268] or g.689.peg.3883 [g270] or g.689.peg.2634 [g46] or g.689.peg.4565 [g40] or g.689.peg.4672 [g264].

Naphthalene degradation
- 2-Methylnaphthalene + Fumarate -> Naphthyl-2-methyl-succinic acid in the cytosol. Spore photoproduct lyase (EC 4.1.99.-), encoded by g.689.peg.3304 [g839].
- Naphthyl-2-methyl-succinic acid + Succinyl-CoA <-> Naphthyl-2-methyl-succinyl-CoA + Succinate in the cytosol. Acetyl-CoA:acetoacetyl-CoA transferase, alpha subunit (EC 2.8.3.8) (EC 2.8.3.-), encoded by Unknown [g18] and (g.689.peg.1014 [g68] or g.689.peg.3362 [g69] or g.689.peg.4109 [g70] or g.689.peg.2412 [g72] or g.689.peg.2618 [g71]).

Vitamin B2 metabolism
- H2O + NMN -> phosphate + N-Ribosylnicotinamide in the cytosol. 5-nucleotidase (dTMP) (EC 3.1.3.35, 3.1.3.5, 3.1.3.89), encoded by g.689.peg.4235 [g840].

Cofactor biosynthesis: Vitamin B12
- H+ + Precorrin 8 -> Hydrogenobyrinate in the cytosol. precorrin-8X methylmutase (EC 5.4.1.2), encoded by g.689.peg.1138 [g865] or g.689.peg.390 [g426].

CoA Biosynthesis
- D-4'-Phosphopantothenate + ATP + L-cysteine -> N-((R)-4-Phosphopantothenoyl)-L-cysteine + AMP + H+ + Diphosphate in the cytosol. phosphopantothenate-cysteine ligase (EC 3.1.3.4), encoded by 290402.34.peg.1135 [g910].

Raffinose Metabolism
- H2O + Raffinose -> D-Fructose + Melibiose in the cytosol. raffinose hydrolyzing enzyme (EC 3.2.1.26), encoded by g.689.peg.4737 [g473] or g.689.peg.3222 [g472] or g.689.peg.3616 [g474].

VITAMIN A METABOLISM
- NAD+ + All-trans-Retinol <-> H+ + NADH + All-trans-Retinal in the cytosol. retinol dehydrogenase (all-trans) (EC 1.1.1.105), encoded by g.689.peg.2474 [g16] or g.689.peg.3797 [g14] or g.689.peg.3274 [g15].

Carbon fixation in photosynthetic organisms
- H2O + Sedoheptulose 1,7-bisphosphate -> phosphate + Sedoheptulose 7-phosphate in the cytosol. Sedoheptulose 1,7-bisphosphate 1-phosphohydrolase, encoded by g.689.peg.1601 [g970].

Nucleotides
- ATP + H+ + sulfate -> 5'-adenylyl sulfate(2-) + Diphosphate in the cytosol. sulfate adenylyltransferase (EC 2.7.7.4), encoded by g.689.peg.3571 [g971] or g.689.peg.3013 [g972].

Biosynthesis of siderophore group nonribosomal peptides
- Isochorismate -> pyruvate + Salicylic acid, o-Hydroxybenzoic acid in the cytosol. Isochorismate pyruvate-lyase (salicylate-forming) (EC 4.1.99.-), encoded by g.689.peg.3304 [g839].

PEP-dependent transporter
- Phosphoenolpyruvate [cytosol] + D-glucitol [extracellular] -> pyruvate [cytosol] + D-Sorbitol 6-phosphate [cytosol]. D sorbitol transport via PEPPyr PTS, encoded by g.689.peg.1464 [g85] and g.689.peg.2911 [g976] and g.689.peg.919 [g84] and g.689.peg.2527 [g977] and g.689.peg.2040 [g978].

Selenoamino acid metabolism
- H2O + Se-Adenosylselenohomocysteine -> Adenosine + Selenohomocysteine in the cytosol. Se-Adenosylselenohomocysteine hydrolase (EC 3.3.1.1), encoded by g.689.peg.2657 [g149].
- Selenohomocysteine + L-serine -> H2O + Selenocystathionine in the cytosol. selanocystathionine beta-synthase (EC 4.2.1.22), encoded by g.689.peg.4275 [g355].

ROS Detoxification
- 2 H+ + 2 superoxide -> Hydrogen peroxide + O2 in the cytosol. superoxide dismutase (EC 1.15.1.1), encoded by g.689.peg.1465 [g989] or g.689.peg.243 [g990].

Lipopolysaccharide biosynthesis
- dTDP-4-dehydro-6-deoxy-L-mannose(2-) + H+ + NADPH <-> dTDP-L-rhamnose + NADP+ in the cytosol. dTDP-4-dehydrorhamnose reductase, reversible (EC 1.1.1.133), encoded by g.689.peg.1362 [g1015] or g.689.peg.4762 [g1016] or g.689.peg.4762 [g1016] or g.689.peg.1362 [g1015].

Cell wall
- 45 UDP-N-acetyl-D-galactosamine(2-) + 45 UDP-D-glucuronate <-> 45 H+ + teichuronic acid (GlcA + GalNac, 45 repeating unit) + 45 UDP + 45 UMP in the cytosol. teichuronic acid n=45 unlinked GalNAc-GlcA repeated, encoded by g.689.peg.425 [g1019] and g.689.peg.4576 [g1020] and Unknown [g18] and Unknown [g18] and Unknown [g18] and Unknown [g18].

Cofactor and Prosthetic Group Metabolism
- Hydrogen peroxide + Reduced thioredoxin -> 2 H2O + Oxidized thioredoxin in the cytosol. hydrogen peroxide reductase (thioredoxin) (EC 1.11.1.7), encoded by g.689.peg.2229 [g1021] or g.689.peg.2452 [g1022] or g.689.peg.5230 [g1023].

Bile acid synthesis
- NAD+ + 5beta-cholestane-3alpha,7alpha,26-triol <-> H+ + NADH + 3alpha,7alpha-dihydroxy-5beta-cholestan-26-al in the cytosol. alcohol dehydrogenase Bile acid biosynthesis EC:1.1.1.1, encoded by g.689.peg.3274 [g15] or g.689.peg.3797 [g14] or g.689.peg.2474 [g16].